AGORA2 Clostridium hathewayi WAL 18680: ROS detoxification
Organism: Clostridium hathewayi WAL 18680
3 reactions and 4 genes.

1. Superoxide Dismutase (SPODM), EC 1.15.1.1
   2 H+ + 2 superoxide => Hydrogen peroxide + O2  (cytosol)
   Genes: HMPREF9473_RS10395
   KEGG R00275; MetaNetX MNXR104498

2. hydrogen peroxide reductase (thioredoxin) (THIORDXi), EC 1.11.1.7
   Hydrogen peroxide + Reduced thioredoxin => 2 H2O + Oxidized thioredoxin  (cytosol)
   Genes: HMPREF9473_RS25670
   MetaNetX MNXR84323

3. Hydrogen-Peroxide:Hydrogen-Peroxide Oxidoreductase Ec:1.11.1.6 (r0010)
   2 Hydrogen peroxide => 2 H2O + O2  (cytosol)
   Genes: (WP_006780964.1 or HMPREF9473_RS14880) or (HMPREF9473_RS14880 or WP_006780964.1)
   MetaNetX MNXR1045